Salmonella_SEED_model (hariszaf/Salmonella-infantis-GEM): Phenylalanine, tyrosine and tryptophan biosynthesis
Organism: an organism or community that the file does not name
19 reactions and 25 genes.
The model file names no subsystems; reactions are grouped by the subsystem or pathway that their identifiers have in BiGG, VMH, KEGG or MetaCyc, so a group may be only a fragment of its pathway.

reaction | equation | compartment | EC | gene rule | PMID
L-arogenate:2-oxoglutarate aminotransferase | 2-Oxoglutarate + Pretyrosine ⇌ L-Glutamate + Prephenate | cytosol_0 | 2.6.1.79 | fig|6666666.963724.peg.2278 | -
Prephenate:NAD+ oxidoreductase(decarboxylating) | NAD + Prephenate → NADH + CO2 + p-hydroxyphenylpyruvate | cytosol_0 | 1.3.1.12 | fig|6666666.963724.peg.3690 | -
Prephenate:NADP+ oxidoreductase(decarboxylating) | NADP + Prephenate → NADPH + CO2 + p-hydroxyphenylpyruvate | cytosol_0 | 1.3.1.13 | fig|6666666.963724.peg.3690 | -
prephenate hydro lyase decarboxylating phenylpyruvate forming | H+ + Prephenate → H2O + CO2 + Phenylpyruvate | cytosol_0 | 4.2.1.51, 4.2.1.91 | fig|6666666.963724.peg.3692 | -
L arogenate 2 oxoglutarate aminotransferase | Oxaloacetate + Pretyrosine ⇌ L-Aspartate + Prephenate | cytosol_0 | 2.6.1.57, 2.6.1.78 | fig|6666666.963724.peg.4843 or fig|6666666.963724.peg.663 | -
ATP:shikimate 3-phosphotransferase | ATP + Shikimate ⇌ ADP + H+ + 3-phosphoshikimate | cytosol_0 | 2.7.1.71 | fig|6666666.963724.peg.948 or fig|6666666.963724.peg.189 | -
Shikimate NADP plus 3 oxidoreductase | NADP + Shikimate ⇌ NADPH + H+ + 3-Dehydroshikimate | cytosol_0 | 1.1.1.25, 1.1.1.282 | fig|6666666.963724.peg.3125 or fig|6666666.963724.peg.719 or fig|6666666.963724.peg.3434 | -
5 O 1 Carboxyvinyl 3 phosphoshikimate phosphate lyase chorismate forming | 5-O--1-Carboxyvinyl-3-phosphoshikimate → Phosphate + Chorismate | cytosol_0 | 4.2.3.5 | fig|6666666.963724.peg.2865 | -
Chorismate pyruvate-lyase (amino-accepting) | L-Glutamine + Chorismate → Pyruvate + L-Glutamate + H+ + Anthranilate | cytosol_0 | 4.1.3.27 | (fig|6666666.963724.peg.4345 and fig|6666666.963724.peg.4346) or fig|6666666.963724.peg.298 | -
N 5 Phospho D ribosylanthranilate pyrophosphate phosphoribosyl transferase | Anthranilate + PRPP → PPi + H+ + N-5-phosphoribosyl-anthranilate | cytosol_0 | 2.4.2.18 | fig|6666666.963724.peg.4346 | -
N-(5-Phospho-beta-D-ribosyl)anthranilate ketol-isomerase | N-5-phosphoribosyl-anthranilate ⇌ 1-(2-carboxyphenylamino)-1-deoxyribulose 5-phosphate | cytosol_0 | 5.3.1.24 | fig|6666666.963724.peg.4347 or fig|6666666.963724.peg.3154 | -
1 2 Carboxyphenylamino 1 deoxy D ribulose 5 phosphate carboxy lyasecyclizing | H+ + 1-(2-carboxyphenylamino)-1-deoxyribulose 5-phosphate → H2O + CO2 + Indoleglycerol phosphate | cytosol_0 | 4.1.1.48 | fig|6666666.963724.peg.4347 | -
1S 2R 1 C indol 3 ylglycerol 3 phosphate D glyceraldehyde 3 phosphate lyase | Indoleglycerol phosphate ⇌ Glyceraldehyde3-phosphate + indol | cytosol_0 | 4.1.2.8, 4.2.1.20 | (fig|6666666.963724.peg.4349 and fig|6666666.963724.peg.4348) or fig|6666666.963724.peg.302 | -
L serine hydro lyase adding indole L tryptophan forming | L-Serine + indol → H2O + L-Tryptophan | cytosol_0 | 4.2.1.122, 4.2.1.20 | (fig|6666666.963724.peg.4349 and fig|6666666.963724.peg.4348) or fig|6666666.963724.peg.302 | -
Chorismate pyruvatemutase | Chorismate → Prephenate | cytosol_0 | 5.4.99.5 | fig|6666666.963724.peg.623 | -
chorismate pyruvate lyase amino accepting anthranilate forming | NH3 + Chorismate → H2O + Pyruvate + H+ + Anthranilate | cytosol_0 | 4.1.3.27 | (fig|6666666.963724.peg.4346 and fig|6666666.963724.peg.4345) or fig|6666666.963724.peg.298 | -
Phosphoenolpyruvate D erythrose 4 phosphate C 1 carboxyvinyltransferase phosphate hydrolysing 2 carboxy 2 oxoethyl forming | H2O + Phosphoenolpyruvate + D-Erythrose4-phosphate → Phosphate + DAHP | cytosol_0 | 2.5.1.54, 4.1.2.15 | unknown gene and (fig|6666666.963724.peg.3689 or fig|6666666.963724.peg.706 or fig|6666666.963724.peg.1288) and unknown gene | -
2 Dehydro 3 deoxy D arabino heptonate 7 phosphate phosphate lyase cyclyzing | DAHP → Phosphate + 5-Dehydroquinate | cytosol_0 | 4.2.3.4 | fig|6666666.963724.peg.947 | -
3-Dehydroquinate hydro-lyase | 5-Dehydroquinate → H2O + 3-Dehydroshikimate | cytosol_0 | 4.2.1.10 | fig|6666666.963724.peg.718 | -

Genes: fig|6666666.963724.peg.4349, fig|6666666.963724.peg.4348, fig|6666666.963724.peg.302, fig|6666666.963724.peg.2278, fig|6666666.963724.peg.948, fig|6666666.963724.peg.189, fig|6666666.963724.peg.3690, fig|6666666.963724.peg.947, fig|6666666.963724.peg.4345, fig|6666666.963724.peg.4346, fig|6666666.963724.peg.298, fig|6666666.963724.peg.623, fig|6666666.963724.peg.3125, fig|6666666.963724.peg.719, fig|6666666.963724.peg.3434, fig|6666666.963724.peg.3692, fig|6666666.963724.peg.2865, fig|6666666.963724.peg.4843, fig|6666666.963724.peg.663, fig|6666666.963724.peg.4347, fig|6666666.963724.peg.3154, fig|6666666.963724.peg.718, fig|6666666.963724.peg.3689, fig|6666666.963724.peg.706, fig|6666666.963724.peg.1288